Cardiolipin Biosynthesis CL(i-13:0/i-24:0/i-17:0/i-19:0) (SMP0060712, PW061662)

Organism: Homo sapiens
Category: Disease

Summary
Cardiolipin (CL) is an important component of the inner mitochondrial membrane where it constitutes about 20% of the total lipid composition. It is essential for the optimal function of numerous enzymes that are involved in mitochondrial energy metabolism. (Wikipedia) Cardiolipin biosynthesis occurs mainly in the mitochondria, but there also exists an alternative synthesis route for CDP-diacylglycerol that takes place in the endoplasmic reticulum. This second route may supplement this pathway. All membrane-localized enzymes are coloured dark green in the image. First, dihydroxyacetone phosphate (or glycerone phosphate) from glycolysis is used by the cytosolic enzyme glycerol-3-phosphate dehydrogenase [NAD(+)] to synthesize sn-glycerol 3-phosphate. Second, the mitochondrial outer membrane enzyme glycerol-3-phosphate acyltransferase esterifies an acyl-group to the sn-1 position of sn-glycerol 3-phosphate to form 1-acyl-sn-glycerol 3-phosphate (lysophosphatidic acid or LPA). Third, the enzyme 1-acyl-sn-glycerol-3-phosphate acyltransferase converts LPA into phosphatidic acid (PA or 1,2-diacyl-sn-glycerol 3-phosphate) by esterifying an acyl-group to the sn-2 position of the glycerol backbone. PA is then transferred to the inner mitochondrial membrane to continue cardiolipin synthesis. Fourth, magnesium-dependent phosphatidate cytidylyltransferase catalyzes the conversion of PA into CDP-diacylglycerol. Fifth, CDP-diacylglycerol--glycerol-3-phosphate 3-phosphatidyltransferase synthesizes phosphatidylglycerophosphate (PGP). Sixth, phosphatidylglycerophosphatase and protein-tyrosine phosphatase dephosphorylates PGP to form phosphatidylglycerol (PG). Last, cardiolipin synthase catalyzes the synthesis of cardiolipin by transferring a phosphatidyl group from a second CDP-diacylglycerol to PG. It requires a divalent metal cation cofactor. Newly synthesized cardiolipins undergo remodeling, a process carried out by the enzyme tafazzin. A mutated tafazzin gene disrupts this post-synthetic remodeling and causes Barth syndrome (BTHS), an X-linked human disease (PMID: 16973164). BTHS patients seem to lack acyl specificity and consequently, many potential cardiolipin species can exist (PMID: 16226238).

Steps
1. NADH + Dihydroxyacetone phosphate + Hydrogen Ion => NAD + Glycerol 3-phosphate; catalyst: Glycerol-3-phosphate dehydrogenase [NAD(+)], cytoplasmic (GPD1)
2. Isotridecanoyl-CoA + Glycerol 3-phosphate => Coenzyme A + LPA(i-13:0/0:0); catalyst: Glycerol-3-phosphate acyltransferase 1, mitochondrial (GPAM)
3. Isotetracosanoyl-CoA + LPA(i-13:0/0:0) => Coenzyme A + PA(i-13:0/i-24:0); catalyst: 1-acyl-sn-glycerol-3-phosphate acyltransferase epsilon (AGPAT5)
4. Cytidine triphosphate + PA(i-13:0/i-24:0) => CDP-DG(i-13:0/i-24:0) + Pyrophosphate; catalyst: Phosphatidate cytidylyltransferase 2 (CDS2); EC 2.7.7.41
5. CDP-DG(i-13:0/i-24:0) + Glycerol 3-phosphate => Cytidine monophosphate + PGP(i-13:0/i-24:0); catalyst: CDP-diacylglycerol--glycerol-3-phosphate 3-phosphatidyltransferase, mitochondrial (PGS1); EC 2.7.8.5
6. Water + PGP(i-13:0/i-24:0) => PG(i-13:0/i-24:0) + Phosphate; catalyst: Phosphatidylglycerophosphatase and protein-tyrosine phosphatase 1 (PTPMT1)
7. PG(i-13:0/i-24:0) + CDP-DG(i-17:0/i-19:0) => Cytidine monophosphate + CL(i-13:0/i-24:0/i-17:0/i-19:0); catalyst: Cardiolipin synthase (CRLS1)

Linked pathways
Glycolysis via Dihydroxyacetone phosphate

Proteins
Phosphatidate cytidylyltransferase 2 (CDS2, O95674); Cardiolipin synthase (CRLS1, Q9UJA2); CDP-diacylglycerol--glycerol-3-phosphate 3-phosphatidyltransferase, mitochondrial (PGS1, Q32NB8); Glycerol-3-phosphate acyltransferase 1, mitochondrial (GPAM, Q9HCL2); Glycerol-3-phosphate dehydrogenase [NAD(+)], cytoplasmic (GPD1, P21695); Phosphatidylglycerophosphatase and protein-tyrosine phosphatase 1 (PTPMT1, Q8WUK0); 1-acyl-sn-glycerol-3-phosphate acyltransferase epsilon (AGPAT5, Q9NUQ2)

Metabolites
CDP-DG(i-13:0/i-24:0); CDP-DG(i-17:0/i-19:0); CL(i-13:0/i-24:0/i-17:0/i-19:0); Coenzyme A; Cytidine monophosphate; Cytidine triphosphate; Dihydroxyacetone phosphate; Glycerol 3-phosphate; Hydrogen Ion; Isotetracosanoyl-CoA; Isotridecanoyl-CoA; LPA(i-13:0/0:0); NAD; NADH; PA(i-13:0/i-24:0); PG(i-13:0/i-24:0); PGP(i-13:0/i-24:0); Phosphate; Pyrophosphate; Water

References
PMID 16678169, PMID 21173190, PMID 22409430, PMID 18238778, PMID 16460752, PMID 24549054, PMID 7772607, PMID 14702039, PMID 17974005